One subsystem of E_rectale (behzadk/ParaGEM), a genome-scale metabolic model of an organism or community that the file does not name: 20 reactions and 19 genes.
The model file names no subsystems; reactions are grouped by the subsystem or pathway that their identifiers have in BiGG, VMH, KEGG or MetaCyc, so a group may be only a fragment of its pathway.

1. Adenylosuccinate synthase, EC 6.3.4.4
   L-Aspartate + GTP + IMP -> N6-(1,2-Dicarboxyethyl)-AMP + GDP + 2 H+ + Phosphate  (cytosol)
   Genes: CBK90874_1 or CBK91131_1

2. Adenylsuccinate lyase, EC 4.3.2.2
   N6-(1,2-Dicarboxyethyl)-AMP <-> AMP + Fumarate  (cytosol)
   Genes: CBK90089_1

3. Adenylosuccinate lyase, EC 4.3.2.2
   (S)-2-[5-Amino-1-(5-phospho-D-ribosyl)imidazole-4-carboxamido]succinate <-> 5-Amino-1-(5-Phospho-D-ribosyl)imidazole-4-carboxamide + Fumarate  (cytosol)
   Genes: CBK90089_1

4. Phosphoribosylaminoimidazolecarboxamide formyltransferase, EC 2.1.2.3
   10-Formyltetrahydrofolate + 5-Amino-1-(5-Phospho-D-ribosyl)imidazole-4-carboxamide <-> 5-Formamido-1-(5-phospho-D-ribosyl)imidazole-4-carboxamide + 5,6,7,8-Tetrahydrofolate  (cytosol)
   Genes: CBK90944_1

5. IMP cyclohydrolase, EC 3.5.4.10
   H2O + IMP <-> 5-Formamido-1-(5-phospho-D-ribosyl)imidazole-4-carboxamide  (cytosol)
   Genes: CBK90944_1

6. Phosphoribosylglycinamide formyltransferase, EC 2.1.2.2
   10-Formyltetrahydrofolate + N1-(5-Phospho-D-ribosyl)glycinamide <-> N2-Formyl-N1-(5-phospho-D-ribosyl)glycinamide + H+ + 5,6,7,8-Tetrahydrofolate  (cytosol)
   Genes: CBK91149_1

7. Phosphoribosylformylglycinamidine synthase, EC 6.3.5.3
   ATP + N2-Formyl-N1-(5-phospho-D-ribosyl)glycinamide + L-Glutamine + H2O -> ADP + 2-(Formamido)-N1-(5-phospho-D-ribosyl)acetamidine + L-Glutamate + H+ + Phosphate  (cytosol)
   Genes: CBK90097_1

8. Phosphoribosylaminoimidazole synthase, EC 6.3.3.1
   ATP + 2-(Formamido)-N1-(5-phospho-D-ribosyl)acetamidine -> ADP + 5-amino-1-(5-phospho-D-ribosyl)imidazole + 2 H+ + Phosphate  (cytosol)
   Genes: CBK91148_1

9. Fumarate dependent DHORD, EC 1.3.98.1
   (S)-Dihydroorotate + Fumarate -> Orotate + Succinate  (cytosol)

10. Orotate phosphoribosyltransferase, EC 2.4.2.10
   Orotidine 5'-phosphate + Diphosphate <-> Orotate + 5-Phospho-alpha-D-ribose 1-diphosphate  (cytosol)
   Genes: CBK90888_1 or CBK91626_1

11. Glutamine phosphoribosyldiphosphate amidotransferase, EC 2.4.2.14
   L-Glutamine + H2O + 5-Phospho-alpha-D-ribose 1-diphosphate -> L-Glutamate + Diphosphate + 5-Phospho-beta-D-ribosylamine  (cytosol)

12. Phosphoribosylglycinamide synthase, EC 6.3.4.13
   ATP + Glycine + 5-Phospho-beta-D-ribosylamine <-> ADP + N1-(5-Phospho-D-ribosyl)glycinamide + H+ + Phosphate  (cytosol)
   Genes: CBK91150_1

13. Aspartate carbamoyltransferase, EC 2.1.3.2
   L-Aspartate + Carbamoyl phosphate -> N-Carbamoyl-L-aspartate + H+ + Phosphate  (cytosol)
   Genes: CBK91731_1 and CBK91732_1

14. Dihydroorotase, EC 3.5.2.3
   (S)-Dihydroorotate + H2O <-> N-Carbamoyl-L-aspartate + H+  (cytosol)
   Genes: CBK90045_1

15. CTP synthase (glutamine), EC 6.3.4.2
   ATP + L-Glutamine + H2O + UTP -> ADP + CTP + L-Glutamate + 2 H+ + Phosphate  (cytosol)
   Genes: CBK89537_1

16. IMP dehydrogenase, EC 1.1.1.205
   H2O + IMP + NAD+ -> H+ + NADH + Xanthosine 5'-phosphate  (cytosol)
   Genes: CBK91568_1

17. GMP synthase, EC 6.3.5.2
   ATP + L-Glutamine + H2O + Xanthosine 5'-phosphate -> AMP + L-Glutamate + GMP + 2 H+ + Diphosphate  (cytosol)
   Genes: CBK89464_1

18. Guanylate kinase  GMPdATP, EC 2.7.4.8
   DATP + GMP <-> DADP + GDP  (cytosol)
   Genes: CBK90358_1

19. Orotidine-5'-phosphate decarboxylase, EC 4.1.1.23
   H+ + Orotidine 5'-phosphate -> CO2 + UMP  (cytosol)
   Genes: CBK91613_1

20. Phosphoribosylaminoimidazolesuccinocarboxamide synthase, EC 6.3.2.6
   5-amino-1-(5-phospho-D-ribosyl)imidazole-4-carboxylate + L-Aspartate + ATP -> (S)-2-[5-Amino-1-(5-phospho-D-ribosyl)imidazole-4-carboxamido]succinate + ADP + H+ + Phosphate  (cytosol)
   Genes: CBK90090_1

Subsystem: Purine and Pyrimidine Biosynthesis